Anaplerotic Reactions in Fructobacillus durionis DSM 19113
Subsystem of EMBL GEMs Fructobacillus durionis DSM 19113, a genome-scale metabolic model of Fructobacillus durionis DSM 19113. It holds 4 reactions and 4 genes.
The model file names no subsystems; reactions are grouped by the subsystem or pathway that their identifiers have in BiGG, VMH, KEGG or MetaCyc, so a group may be only a fragment of its pathway.

1. Malic enzyme (NAD) (ME1), EC 1.1.1.39
   L-Malate + NAD+ => CO2 + NADH + Pyruvate  (cytosol)
   Genes: WP_091502192.1 or WP_091502906.1

2. Malic enzyme (NADP) (ME2), EC 1.1.1.40
   L-Malate + NADP+ => CO2 + NADPH + Pyruvate  (cytosol)
   Genes: WP_091502192.1

3. Inorganic diphosphatase (PPA), EC 3.6.1.1
   H2O + Diphosphate => H+ + 2 Phosphate  (cytosol)
   Genes: WP_091501867.1 or WP_091502809.1

4. Inorganic triphosphatase (PPA2), EC 3.6.1.25
   H2O + Inorganic triphosphate => H+ + Phosphate + Diphosphate  (cytosol)
   Genes: WP_091502809.1

Genes: WP_091502192.1, WP_091502906.1, WP_091501867.1, WP_091502809.1